One subsystem of AGORA2 Clostridium botulinum F str 230613, a genome-scale metabolic model of Clostridium botulinum F str 230613, version 2.01: 14 reactions and 9 genes.

1. 1-deoxy-D-xylulose 5-phosphate synthase, EC 4.1.3.37
   Glyceraldehyde 3-phosphate + proton + Pyruvate → Carbon dioxide + 1-deoxy-D-xylulose 5-phosphate  (cytosol)
   Genes: 758678.3.1978.peg

2. 1-deoxy-D-xylulose reductoisomerase, reversible, EC 1.1.1.267
   1-deoxy-D-xylulose 5-phosphate + proton + Nicotinamide adenine dinucleotide phosphate - reduced ⇌ 2-C-methyl-D-erythritol 4-phosphate + Nicotinamide adenine dinucleotide phosphate  (cytosol)
   Genes: g.3249.peg.1984

3. 2-C-methyl-D-erythritol 4-phosphate cytidylyltransferase, EC 2.7.7.60
   2-C-methyl-D-erythritol 4-phosphate + CTP + proton → 4-(cytidine 5-diphospho)-2-C-methyl-D-erythritol + Diphosphate  (cytosol)
   Genes: g.3249.peg.3610

4. 4-(cytidine 5-diphospho)-2-C-methyl-D-erythritol kinase, EC 2.7.1.148
   4-(cytidine 5-diphospho)-2-C-methyl-D-erythritol + ATP → 2-phospho-4-(cytidine 5-diphospho)-2-C-methyl-D-erythritol + ADP + proton  (cytosol)
   Genes: g.3249.peg.286

5. 2-C-methyl-D-erythritol 2,4-cyclodiphosphate synthase, EC 4.6.1.12
   2-phospho-4-(cytidine 5-diphospho)-2-C-methyl-D-erythritol → 2-C-methyl-D-erythritol 2,4-cyclodiphosphate + CMP  (cytosol)
   Genes: g.3249.peg.3114

6. 2C-methyl-D-erythritol 2,4 cyclodiphosphate dehydratase, EC 1.17.7.1
   2-C-methyl-D-erythritol 2,4-cyclodiphosphate + Nicotinamide adenine dinucleotide - reduced → 1-hydroxy-2-methyl-2-(E)-butenyl 4-diphosphate + Water + Nicotinamide adenine dinucleotide  (cytosol)
   Genes: g.3249.peg.1334

7. 1-hydroxy-2-methyl-2-(E)-butenyl 4-diphosphate reductase (dmpp), EC 1.17.1.2
   1-hydroxy-2-methyl-2-(E)-butenyl 4-diphosphate + proton + Nicotinamide adenine dinucleotide - reduced → Dimethylallyl diphosphate + Water + Nicotinamide adenine dinucleotide  (cytosol)
   Genes: g.3249.peg.470

8. 4-hydroxy-3-methylbut-2-enyl diphosphate reductase (NADP), reversible, EC 1.17.1.2
   1-hydroxy-2-methyl-2-(E)-butenyl 4-diphosphate + proton + Nicotinamide adenine dinucleotide phosphate - reduced ⇌ Dimethylallyl diphosphate + Water + Nicotinamide adenine dinucleotide phosphate  (cytosol)
   Genes: g.3249.peg.470

9. 1-hydroxy-2-methyl-2-(E)-butenyl 4-diphosphate reductase (ipdp), EC 1.17.1.2
   1-hydroxy-2-methyl-2-(E)-butenyl 4-diphosphate + proton + Nicotinamide adenine dinucleotide - reduced → Water + Isopentenyl diphosphate + Nicotinamide adenine dinucleotide  (cytosol)
   Genes: g.3249.peg.470

10. geranylgeranyltranstransferase, EC 2.5.1.81
   2-trans,6-trans,10-trans-geranylgeranyl diphosphate(3-) + Isopentenyl diphosphate → all-trans-Pentaprenyl diphosphate + Diphosphate  (cytosol)
   Genes: ((g.3249.peg.1244)) or ((g.3249.peg.3557))

11. trans-pentaprenyltranstransferase, EC 2.5.1.90
   Isopentenyl diphosphate + all-trans-Pentaprenyl diphosphate → all-trans-Hexaprenyl diphosphate + Diphosphate  (cytosol)
   Genes: ((g.3249.peg.1244)) or ((g.3249.peg.3557))

12. trans-hexaprenyltranstransferase, EC 2.5.1.30
   all-trans-Hexaprenyl diphosphate + Isopentenyl diphosphate → all-trans-Heptaprenyl diphosphate + Diphosphate  (cytosol)
   Genes: ((g.3249.peg.1244)) or ((g.3249.peg.3557))

13. all-trans-Heptaprenyltransferase, EC 2.5.1.90
   all-trans-Heptaprenyl diphosphate + Isopentenyl diphosphate → all-trans-Octaprenyl diphosphate + Diphosphate  (cytosol)
   Genes: g.3249.peg.1244

14. isopentenyl-diphosphateNAD(P)+ oxidoreductase, EC 1.17.1.2
   1-hydroxy-2-methyl-2-(E)-butenyl 4-diphosphate + proton + Nicotinamide adenine dinucleotide phosphate - reduced → Water + Isopentenyl diphosphate + Nicotinamide adenine dinucleotide phosphate  (cytosol)
   Genes: g.3249.peg.470

Genes: g.3249.peg.286, g.3249.peg.470, g.3249.peg.1984, 758678.3.1978.peg, g.3249.peg.1244, g.3249.peg.3557, g.3249.peg.1334, g.3249.peg.3114, g.3249.peg.3610

Subsystem: Terpenoid backbone biosynthesis